One subsystem of Model Exported from COBRA Toolbox (emilpaulitz/PCM), a genome-scale metabolic model of an organism or community that the file does not name: 5 reactions and 1 gene.

1. ATP:thiamine diphosphotransferase, EC 2.7.6.2
   Adenosine 5-triphosphate + Thiamine + 0.44804 prot_standard -> Adenosine 5-monophosphate + ThPP, Thiamine pyrophosphate + H+, proton  (chloroplast)
   Note: Evidence and GPR from Uniprot or BRENDA

2. 2-methyl-4-amino-5-hydroxymethylpyrimidine-diphosphate:4-methyl-5-(2-phosphoethyl)-thiazole 2-methyl-4-aminopyridine-5-methenyltransferase, EC 2.5.1.3
   H+, proton + 4-Methyl-5-(2-phosphooxyethyl)thiazole + 4-Amino-5-hydroxymethyl-2-methylpyrimidine diphosphate + 3.98039 prot_Q5M731 -> Diphosphate, Pyrophosphate + Thiamin monophosphate  (chloroplast)
   Genes: At1g22940
   Note: Imported from aragem model, gpr from Uniprot

3. 2-methyl-4-amino-5-hydroxymethylpyrimidine-diphosphate:2-(2-carboxy-4-methylthiazol-5-yl)ethyl phosphate 2-methyl-4-aminopyrimidine-5-methenyltransferase (reversible), EC 2.5.1.3
   Diphosphate, Pyrophosphate + H+, proton + Thiamin monophosphate + CO2, carbon dioxide + 3.98039 prot_Q5M731 -> 4-Amino-5-hydroxymethyl-2-methylpyrimidine diphosphate + 2-(2-Carboxy-4-methylthiazol-5-yl)ethyl phosphate  (chloroplast)
   Genes: At1g22940

4. 2-methyl-4-amino-5-hydroxymethylpyrimidine-diphosphate:2-(2-carboxy-4-methylthiazol-5-yl)ethyl phosphate 2-methyl-4-aminopyrimidine-5-methenyltransferase, EC 2.5.1.3
   4-Amino-5-hydroxymethyl-2-methylpyrimidine diphosphate + 2-(2-Carboxy-4-methylthiazol-5-yl)ethyl phosphate + 3.98039 prot_Q5M731 -> Diphosphate, Pyrophosphate + H+, proton + Thiamin monophosphate + CO2, carbon dioxide  (chloroplast)
   Genes: At1g22940

5. thiamin monophosphate phosphohydrolase, EC 3.1.3.1, 3.1.3.100, 3.1.3.2
   H2O, water + Thiamin monophosphate + 0.44804 prot_standard -> Orthophosphate + Thiamine  (chloroplast)
   Note: Imported from aragem model, gpr from Uniprot

Subsystem: MetaCyc:thiamine diphosphate biosynthesis IV (eukaryotes)